v4.1.2 (Halion1/dFBA-Y.lipo): Biosynthesis of amino acids
Organism: Yarrowia lipolytica
138 reactions and 97 genes.

reaction | equation | compartment | EC | gene rule | PMID
2-deoxy-D-arabino-heptulosonate 7-phosphate synthetase | D-erythrose 4-phosphate + H2O + phosphoenolpyruvate => 7-phospho-2-dehydro-3-deoxy-D-arabino-heptonic acid + phosphate | mitochondrion | 2.5.1.54 | YALI0B20020g or YALI0C06952g | -
2-methylcitrate synthase | H2O + oxaloacetate + propionyl-CoA => 2-methylcitrate + coenzyme A + H+ | mitochondrion | 2.3.3.1 | YALI0E00638g or YALI0E02684g | 16332871
2-oxo-4-methyl-3-carboxypentanoate decarboxylation | (2S)-2-isopropyl-3-oxosuccinate + H+ => 4-methyl-2-oxopentanoate + carbon dioxide | mitochondrion | 2.6.1.42 | YALI0D01265g | -
leucine transaminase | 2-oxoglutarate + L-leucine <=> 4-methyl-2-oxopentanoate + L-glutamate | mitochondrion | 2.6.1.42 | YALI0D01265g | 8798704
acteylornithine transaminase | 2-acetamido-5-oxopentanoate + L-glutamate => 2-oxoglutarate + N(2)-acetyl-L-ornithine | mitochondrion | 2.6.1.11 | YALI0D22847g | -
isoleucine transaminase | 2-oxoglutarate + L-isoleucine <=> (S)-3-methyl-2-oxopentanoate + L-glutamate | mitochondrion | 2.6.1.42 | YALI0D01265g | 8798704
aspartate transaminase | L-glutamate + oxaloacetate => 2-oxoglutarate + L-aspartate | mitochondrion | 2.6.1.1 | YALI0B02178g or YALI0F29337g | 1482685
L-alanine transaminase | 2-oxoglutarate + L-alanine <=> L-glutamate + pyruvate | mitochondrion | 2.6.1.2 | YALI0D06325g | -
N-acteylglutamate synthase | acetyl-CoA + L-glutamate => coenzyme A + H+ + N-acetyl-L-glutamate | mitochondrion | 2.3.1.1, 2.3.1.35 | YALI0E13057g | -
acetylglutamate kinase | ATP + N-acetyl-L-glutamate => ADP + N-acetyl-L-gamma-glutamyl phosphate | mitochondrion | 1.2.1.38, 2.7.2.8 | YALI0B17666g | -
N-acetyl-g-glutamyl-phosphate reductase | H+ + N-acetyl-L-gamma-glutamyl phosphate + NADPH => 2-acetamido-5-oxopentanoate + NADP(+) + phosphate | mitochondrion | 1.2.1.38, 2.7.2.8 | YALI0B17666g | -
isocitrate dehydrogenase | isocitrate + NADP(+) => 2-oxoglutarate + carbon dioxide + NADPH | mitochondrion | 1.1.1.42 | YALI0F04095g | 1989987, 8099357
L-erythro-4-hydroxyglutamate:2-oxoglutarate aminotransferase | 2-oxoglutarate + erythro-4-hydroxy-L-glutamic acid => L-glutamate + 4-hydroxy-2-oxoglutarate | mitochondrion | 2.6.1.1 | YALI0B02178g or YALI0F29337g | -
ornithine transacetylase | L-glutamate + N(2)-acetyl-L-ornithine => N-acetyl-L-glutamate + ornithine | mitochondrion | 2.3.1.1, 2.3.1.35 | YALI0E13057g | -
valine transaminase, mitochondiral | 2-oxoglutarate + L-valine <=> 3-methyl-2-oxobutanoate + L-glutamate | mitochondrion | 2.6.1.42 | YALI0D01265g | 9748245
2-isopropylmalate synthase | 3-methyl-2-oxobutanoate + acetyl-CoA + H2O => coenzyme A + H+ + 2-isopropylmalate | mitochondrion | 2.3.3.13 | YALI0B07447g | 6090272
homocitrate synthase | 2-oxoglutarate + acetyl-CoA + H2O => coenzyme A + H+ + homocitrate | mitochondrion | 2.3.3.14 | YALI0F31075g | -
2-methylcitrate dehydratase | homocitrate <=> but-1-ene-1,2,4-tricarboxylic acid + H2O | mitochondrion | 4.2.1.36 | YALI0E02728g | 5908136
homoacontinate hydratase | but-1-ene-1,2,4-tricarboxylic acid + H2O <=> homoisocitrate | mitochondrion | 4.2.1.36 | YALI0E02728g | 2507177
homoisocitrate dehydrogenase | homoisocitrate + NAD => 2-oxoadipic acid + carbon dioxide + H+ + NADH | mitochondrion | 1.1.1.87 | YALI0D10593g | 10714900
2-aceto-2-hydroxybutanoate synthase | 2-oxobutanoate + H+ + pyruvate => (S)-2-acetyl-2-hydroxybutanoate + carbon dioxide | mitochondrion | 2.2.1.6 | YALI0C00253g or (YALI0C09636g and YALI0C00253g) | 8972574
ketol-acid reductoisomerase (2-aceto-2-hydroxybutanoate) | (S)-2-acetyl-2-hydroxybutanoate + H+ + NADPH => (2R,3R)-2,3-dihydroxy-3-methylpentanoate + NADP(+) | mitochondrion | 1.1.1.86 | YALI0D03135g | 3027658
dihydroxy-acid dehydratase (2,3-dihydroxy-3-methylpentanoate) | (2R,3R)-2,3-dihydroxy-3-methylpentanoate => (S)-3-methyl-2-oxopentanoate + H2O | mitochondrion | 4.2.1.9 | YALI0C23408g | 14576278
acetolactate synthase | H+ + 2 pyruvate => 2-acetyllactic acid + carbon dioxide | mitochondrion | 2.2.1.6 | YALI0C00253g or (YALI0C09636g and YALI0C00253g) | 8972574
acetohydroxy acid isomeroreductase | 2-acetyllactic acid + H+ + NADPH => (R)-2,3-dihydroxy-3-methylbutanoate + NADP(+) | mitochondrion | 1.1.1.86 | YALI0D03135g | 8972574
dihydroxy-acid dehydratase (2,3-dihydroxy-3-methylbutanoate) | (R)-2,3-dihydroxy-3-methylbutanoate => 3-methyl-2-oxobutanoate + H2O | mitochondrion | 4.2.1.9 | YALI0C23408g | 14576278
3-isopropylmalate dehydratase | (2R,3S)-3-isopropylmalate <=> 2-isopropylmaleic acid + H2O | cytoplasm | 4.2.1.33 | YALI0B01364g | 3071717
2-isopropylmalate hydratase | 2-isopropylmaleic acid + H2O <=> 2-isopropylmalate | cytoplasm | 4.2.1.33 | YALI0B01364g | 3071717
3-isopropylmalate dehydrogenase | (2R,3S)-3-isopropylmalate + NAD => (2S)-2-isopropyl-3-oxosuccinate + H+ + NADH | cytoplasm | 1.1.1.85 | YALI0C00407g | 6297759
2-oxo-4-methyl-3-carboxypentanoate decarboxylation | (2S)-2-isopropyl-3-oxosuccinate + H+ => 4-methyl-2-oxopentanoate + carbon dioxide | cytoplasm | 2.6.1.42 | YALI0F19910g | -
leucine transaminase | 2-oxoglutarate + L-leucine <=> 4-methyl-2-oxopentanoate + L-glutamate | cytoplasm | 2.6.1.42 | YALI0F19910g | 9748245
2-aminoadipate transaminase | 2-oxoadipic acid + L-glutamate <=> 2-oxoglutarate + L-2-aminoadipate | cytoplasm | 2.6.1.39, 2.6.1.57, 2.6.1.7 | YALI0E08360g or YALI0E20977g or YALI0E28787g | 10714900, 19342587
aspartate transaminase | 2-oxoglutarate + L-aspartate <=> L-glutamate + oxaloacetate | cytoplasm | 2.6.1.1 | YALI0B02178g or YALI0F29337g | 1859361
glutamate 5-kinase | ATP + L-glutamate => ADP + L-gamma-glutamyl phosphate | cytoplasm | 2.7.2.11 | YALI0A19206g | -
glutamate-5-semialdehyde dehydrogenase | H+ + L-gamma-glutamyl phosphate + NADPH => L-glutamic 5-semialdehyde + NADP(+) + phosphate | cytoplasm | 1.2.1.41 | YALI0E30481g | -
isocitrate dehydrogenase (NADP) | isocitrate + NADP(+) => 2-oxoglutarate + carbon dioxide + NADPH | cytoplasm | 1.1.1.42 | YALI0F04095g | 9175438
glutamate synthase (NADH2) | 2-oxoglutarate + H+ + L-glutamine + NADH => 2 L-glutamate + NAD | cytoplasm | 1.4.1.14 | YALI0B19998g | 9657994
glutamine synthetase | ammonium + ATP + L-glutamate => ADP + H+ + L-glutamine + phosphate | cytoplasm | 6.3.1.2 | YALI0F00506g | 9611819
anthranilate synthase | chorismate + L-glutamine => anthranilate + H+ + L-glutamate + pyruvate | cytoplasm | 4.1.3.27 | YALI0E14751g and YALI0D11110g | 8001582
anthranilate phosphoribosyltransferase | anthranilate + PRPP => diphosphate + N-(5-phospho-beta-D-ribosyl)anthranilate | cytoplasm | 2.4.2.18 | YALI0D27170g | -
phosphoribosylanthranilate isomerase | N-(5-phospho-beta-D-ribosyl)anthranilate => 1-(2-carboxyphenylamino)-1-deoxy-D-ribulose 5-phosphate | cytoplasm | 5.3.1.24 | YALI0B07667g | 348687
indole-3-glycerol-phosphate synthase | 1-(2-carboxyphenylamino)-1-deoxy-D-ribulose 5-phosphate + H+ => 1-C-(indol-3-yl)glycerol 3-phosphate + carbon dioxide + H2O | cytoplasm | 4.1.1.48, 4.1.3.27 | YALI0D11110g | 6323449
tryptophan synthase (indoleglycerol phosphate) | 1-C-(indol-3-yl)glycerol 3-phosphate + L-serine => glyceraldehyde 3-phosphate + H2O + L-tryptophan | cytoplasm | 4.2.1.20 | YALI0F24893g | 6342605
fructose-bisphosphate aldolase | D-fructose 1,6-bisphosphate <=> dihydroxyacetone phosphate + glyceraldehyde 3-phosphate | cytoplasm | 4.1.2.13 | YALI0E26004g | 8435847
D-fructose 1-phosphate D-glyceraldehyde-3-phosphate-lyase | D-fructose 1-phosphate <=> D-glyceraldehyde + dihydroxyacetone phosphate | cytoplasm | 4.1.2.13 | YALI0E26004g | -
sedoheptulose 1,7-bisphosphate D-glyceraldehyde-3-phosphate-lyase | sedoheptulose 1,7-bisphosphate <=> D-erythrose 4-phosphate + dihydroxyacetone phosphate | cytoplasm | 4.1.2.13 | YALI0E26004g | -
3-deoxy-D-arabino-heptulosonate 7-phosphate synthetase | D-erythrose 4-phosphate + H2O + phosphoenolpyruvate => 7-phospho-2-dehydro-3-deoxy-D-arabino-heptonic acid + phosphate | cytoplasm | 2.5.1.54 | YALI0B20020g or YALI0C06952g | 2880280
3-dehydroquinate synthase | 7-phospho-2-dehydro-3-deoxy-D-arabino-heptonic acid => 3-dehydroquinate + phosphate | cytoplasm | 1.1.1.25, 2.5.1.19, 2.7.1.71, 4.2.1.10, 4.2.3.4 | YALI0F12639g | 6355828
3-dehydroquinate dehydratase | 3-dehydroquinate => 3-dehydroshikimate + H2O | cytoplasm | 1.1.1.25, 2.5.1.19, 2.7.1.71, 4.2.1.10, 4.2.3.4 | YALI0F12639g | -
shikimate dehydrogenase | 3-dehydroshikimate + H+ + NADPH => NADP(+) + shikimate | cytoplasm | 1.1.1.25, 2.5.1.19, 2.7.1.71, 4.2.1.10, 4.2.3.4 | YALI0F12639g | 6355828
shikimate kinase | ATP + shikimate => 3-phosphoshikimic acid + ADP + H+ | cytoplasm | 1.1.1.25, 2.5.1.19, 2.7.1.71, 4.2.1.10, 4.2.3.4 | YALI0F12639g | 6355828
3-phosphoshikimate 1-carboxyvinyltransferase | 3-phosphoshikimic acid + phosphoenolpyruvate => 5-O-(1-carboxyvinyl)-3-phosphoshikimic acid + phosphate | cytoplasm | 1.1.1.25, 2.5.1.19, 2.7.1.71, 4.2.1.10, 4.2.3.4 | YALI0F12639g | 6355828
chorismate synthase | 5-O-(1-carboxyvinyl)-3-phosphoshikimic acid => chorismate + phosphate | cytoplasm | 4.2.3.5 | YALI0D17930g | 8971708
chorismate mutase | chorismate => prephenate | cytoplasm | 5.4.99.5 | YALI0E17479g | 3027508
prephenate dehydratase | H+ + prephenate => carbon dioxide + H2O + keto-phenylpyruvate | cytoplasm | 4.2.1.51 | YALI0B17336g | 7502583
phenylalanine transaminase | 2-oxoglutarate + L-phenylalanine <=> keto-phenylpyruvate + L-glutamate | cytoplasm | 2.6.1.39, 2.6.1.57 | YALI0E20977g | 9491082, 9491083
histidinol-phosphate transaminase | 3-(imidazol-4-yl)-2-oxopropyl dihydrogen phosphate + L-glutamate => 2-oxoglutarate + L-histidinol phosphate | cytoplasm | 2.6.1.9 | YALI0E01254g | -
isoleucine transaminase | 2-oxoglutarate + L-isoleucine <=> (S)-3-methyl-2-oxopentanoate + L-glutamate | cytoplasm | 2.6.1.42 | YALI0F19910g | 8798704
phosphoserine transaminase | 3-phospho-hydroxypyruvate + L-glutamate => 2-oxoglutarate + 3-phospho-serine | cytoplasm | 2.6.1.52 | YALI0F06468g | 8017107
L-erythro-4-hydroxyglutamate:2-oxoglutarate aminotransferase | 2-oxoglutarate + erythro-4-hydroxy-L-glutamic acid => L-glutamate + 4-hydroxy-2-oxoglutarate | cytoplasm | 2.6.1.1 | YALI0B02178g or YALI0F29337g | -
saccharopine dehydrogenase (NADP, L-glutamate forming) | H+ + L-allysine + L-glutamate + NADPH => H2O + L-saccharopine + NADP(+) | cytoplasm | 1.5.1.10 | YALI0D22891g | 3123231
saccharopine dehydrogenase (NAD, L-lysine forming) | H2O + L-saccharopine + NAD => 2-oxoglutarate + H+ + L-lysine + NADH | cytoplasm | 1.5.1.7 | YALI0B15444g | 3928261
tryptophan transaminase | 2-oxoglutarate + L-tryptophan => indole-3-pyruvate + L-glutamate | cytoplasm | 2.6.1.39, 2.6.1.57 | YALI0E20977g | 9491082, 9491083
tyrosine transaminase | 3-(4-hydroxyphenyl)pyruvate + L-glutamate <=> 2-oxoglutarate + L-tyrosine | cytoplasm | 2.6.1.39, 2.6.1.57 | YALI0E20977g | 9491082, 9491083
valine transaminase | 2-oxoglutarate + L-valine <=> 3-methyl-2-oxobutanoate + L-glutamate | cytoplasm | 2.6.1.42 | YALI0F19910g | 9748245
2-isopropylmalate synthase | 3-methyl-2-oxobutanoate + acetyl-CoA + H2O => 2-isopropylmalate + coenzyme A + H+ | cytoplasm | 2.3.3.13 | YALI0B07447g | 6090272
phosphoserine phosphatase (L-serine) | 3-phospho-serine + H2O => L-serine + phosphate | cytoplasm | 3.1.3.3 | YALI0B20438g | 1326413
cystathionine beta-synthase | L-homocysteine + L-serine => H2O + L-cystathionine | cytoplasm | 4.2.1.22 | YALI0E09108g | 10766767
cystathionine b-lyase | H2O + L-cystathionine => ammonium + L-homocysteine + pyruvate | cytoplasm | 4.4.1.8 | YALI0D00605g | 10922376
5-methyltetrahydropteroyltriglutamate-homocysteine S-methyltransferase | 5-methyltetrahydropteroyltri-L-glutamic acid + L-homocysteine => L-methionine + tetrahydropteroyltri-L-glutamic acid | cytoplasm | 2.1.1.14 | YALI0E12683g | 3542720
methionine adenosyltransferase | ATP + H2O + L-methionine => diphosphate + phosphate + S-adenosyl-L-methionine | cytoplasm | 2.5.1.6 | YALI0B14509g | 194884
methionine synthase | 5-methyltetrahydrofolate + L-homocysteine => H+ + L-methionine + THF | cytoplasm | 2.1.1.14 | YALI0E12683g | 16083849
glycine hydroxymethyltransferase | L-serine + THF <=> 5,10-methylenetetrahydrofolate + H2O + L-glycine | cytoplasm | 2.1.2.1 | YALI0D22484g or YALI0E16346g | 8852837
pyruvate carboxylase | ATP + bicarbonate + pyruvate => ADP + H+ + oxaloacetate + phosphate | cytoplasm | 6.4.1.1 | YALI0C24101g or YALI0E07271g | -
cystathionine g-lyase | H2O + L-cystathionine => 2-oxobutanoate + ammonium + L-cysteine | cytoplasm | 4.4.1.1 | YALI0D00605g or YALI0F05874g | 1577698
cystathionine gamma-synthase | L-cysteine + O-acetyl-L-homoserine => acetate + H+ + L-cystathionine | cytoplasm | 2.5.1.48 | YALI0D17402g | 10821189
O-succinylhomoserine lyase (L-cysteine) | L-cysteine + O-succinyl-L-homoserine <=> H+ + L-cystathionine + succinate | cytoplasm | 4.4.1.1 | YALI0D00605g or YALI0F05874g | 8511969
L-serine deaminase | L-serine => ammonium + pyruvate | cytoplasm | 4.3.1.17, 4.3.1.19 | YALI0E10307g | 2194168
histidinol-phosphatase | H2O + L-histidinol phosphate => phosphate + L-histidinol | cytoplasm | 3.1.3.15 | YALI0E05049g | -
histidinol dehydrogenase | H2O + 2 NAD + L-histidinol => 3 H+ + L-histidine + 2 NADH | cytoplasm | 1.1.1.23, 3.5.4.19, 3.6.1.31 | YALI0A15950g | -
transaldolase | glyceraldehyde 3-phosphate + sedoheptulose 7-phosphate <=> D-erythrose 4-phosphate + D-fructose 6-phosphate | cytoplasm | 2.2.1.2 | YALI0F15587g | 8300619
transketolase 2 | D-erythrose 4-phosphate + D-xylulose 5-phosphate <=> D-fructose 6-phosphate + glyceraldehyde 3-phosphate | cytoplasm | 2.2.1.1 | YALI0E06479g | -
phosphofructokinase | ATP + D-fructose 6-phosphate => ADP + D-fructose 1,6-bisphosphate + H+ | cytoplasm | 2.7.1.11 | YALI0D16357g and YALI0D16357g | 3007939
glyceraldehyde-3-phosphate dehydrogenase | glyceraldehyde 3-phosphate + NAD + phosphate <=> 1,3-bisphospho-D-glycerate + H+ + NADH | cytoplasm | 1.2.1.12 | YALI0C06369g | 3905788
diphosphoglyceromutase | 1,3-bisphospho-D-glycerate <=> 2,3-bisphospho-D-glyceric acid + H+ | cytoplasm | 5.4.2.11 | YALI0B02728g | 6313356
phosphoglycerate kinase | 1,3-bisphospho-D-glycerate + ADP <=> 3-phosphoglycerate + ATP | cytoplasm | 2.7.2.3 | YALI0D12400g | 6347186
phosphoglycerate dehydrogenase | 3-phosphoglycerate + NAD => 3-phospho-hydroxypyruvate + H+ + NADH | cytoplasm | 1.1.1.399, 1.1.1.95 | YALI0F09966g | 12525494
phosphoglycerate mutase | 3-phosphoglycerate <=> 2-phospho-D-glyceric acid | cytoplasm | 5.4.2.11 | YALI0B02728g | 3033435
enolase | 2-phospho-D-glyceric acid <=> H2O + phosphoenolpyruvate | cytoplasm | 4.2.1.11 | YALI0F16819g | 7520111
pyruvate kinase | ADP + H+ + phosphoenolpyruvate => ATP + pyruvate | cytoplasm | 2.7.1.40 | YALI0F09185g | 6185493
transketolase 1 | D-xylulose 5-phosphate + ribose-5-phosphate <=> glyceraldehyde 3-phosphate + sedoheptulose 7-phosphate | cytoplasm | 2.2.1.1 | YALI0E06479g | 8268320
triose-phosphate isomerase | dihydroxyacetone phosphate <=> glyceraldehyde 3-phosphate | cytoplasm | 5.3.1.1 | YALI0F05214g | 6759603
phosphofructokinase (s7p) | ATP + sedoheptulose 7-phosphate => ADP + H+ + sedoheptulose 1,7-bisphosphate | cytoplasm | 2.7.1.11 | YALI0D16357g and YALI0D16357g | -
sedoheptulose bisphosphatase | sedoheptulose 1,7-bisphosphate => phosphate + sedoheptulose 7-phosphate | cytoplasm | 3.1.3.37 | YALI0D09229g | 21663798, 22672422
Imidazole-glycerol-3-phosphate synthase | 5-[(5-phospho-1-deoxy-D-ribulos-1-ylamino)methylideneamino]-1-(5-phospho-D-ribosyl)imidazole-4-carboxamide + L-glutamine => AICAR + D-erythro-1-(imidazol-4-yl)glycerol 3-phosphate + H+ + L-glutamate | cytoplasm | 2.4.2.-, 4.1.3.- | YALI0C07128g | -
imidazoleglycerol-phosphate dehydratase | D-erythro-1-(imidazol-4-yl)glycerol 3-phosphate => 3-(imidazol-4-yl)-2-oxopropyl dihydrogen phosphate + H2O | cytoplasm | 4.2.1.19 | YALI0E33957g | -
L-aminoadipate-semialdehyde dehydrogenase (NADPH) | ATP + H+ + L-2-aminoadipate + NADPH => AMP + diphosphate + L-allysine + NADP(+) | cytoplasm | 1.2.1.31, 1.2.1.95, 2.7.8.7 | YALI0E06457g and YALI0E09306g | 3928261
4-hydroxy-L-threonine synthase | H2O + 4-(phosphonooxy)-L-threonine => phosphate + 4-hydroxy-L-threonine | cytoplasm | 4.2.3.1 | YALI0F23221g | 8082795
aspartate kinase | ATP + L-aspartate => 4-phospho-L-aspartate + ADP | cytoplasm | 2.7.2.4 | YALI0D11704g | 9315655
aspartate-semialdehyde dehydrogenase | 4-phospho-L-aspartate + H+ + NADPH => L-aspartate 4-semialdehyde + NADP(+) + phosphate | cytoplasm | 1.2.1.11 | YALI0D13596g | 2570346
homoserine dehydrogenase (NADH) | H+ + L-aspartate 4-semialdehyde + NADH => L-homoserine + NAD | cytoplasm | 1.1.1.3 | YALI0D01089g | 8500624, 11341914
homoserine kinase | ATP + L-homoserine => ADP + H+ + O-phospho-L-homoserine | cytoplasm | 2.7.1.39 | YALI0F13453g | 8973190
threonine synthase | H2O + O-phospho-L-homoserine => L-threonine + phosphate | cytoplasm | 4.2.3.1 | YALI0F23221g | 8082795
L-threonine deaminase | L-threonine => 2-oxobutanoate + ammonium | cytoplasm | 4.3.1.17, 4.3.1.19 | YALI0E10307g | 1628804
threonine aldolase | L-threonine => acetaldehyde + L-glycine | cytoplasm | 4.1.2.48 | YALI0A21417g | 9151955
homoserine dehydrogenase (NADP) | H+ + L-aspartate 4-semialdehyde + NADPH => L-homoserine + NADP(+) | cytoplasm | 1.1.1.3 | YALI0D01089g | 8500624
citrate synthase | acetyl-CoA + H2O + oxaloacetate => citrate + coenzyme A + H+ | mitochondrion | 2.3.3.1 | YALI0E00638g or YALI0E02684g | 9140965
citrate to cis-aconitate(3-) | citrate <=> cis-aconitate + H2O | mitochondrion | 4.2.1.3 | YALI0D09361g or YALI0E14949g | 21623372
cis-aconitate(3-) to isocitrate | cis-aconitate + H2O <=> isocitrate | mitochondrion | 4.2.1.3 | YALI0D09361g or YALI0E14949g | 21623372
isocitrate dehydrogenase (NAD+) | isocitrate + NAD => 2-oxoglutarate + carbon dioxide + NADH | mitochondrion | 1.1.1.41 | YALI0D06303g or (YALI0E05137g and YALI0D06303g) or YALI0E05137g | 1644826
citrate to cis-aconitate(3-), cytoplasmic | citrate <=> cis-aconitate + H2O | cytoplasm | 4.2.1.3 | YALI0D09361g or YALI0E14949g | 15975908
cis-aconitate(3-) to isocitrate | cis-aconitate + H2O <=> isocitrate | cytoplasm | 4.2.1.3 | YALI0D09361g or YALI0E14949g | 15975908
cysteine synthase | hydrogen sulfide + O-acetyl-L-serine => acetate + H+ + L-cysteine | cytoplasm | 2.5.1.47, 2.5.1.49 | YALI0D25168g | 21623372, 7765825
glycine hydroxymethyltransferase | L-serine + THF <=> 5,10-methylenetetrahydrofolate + H2O + L-glycine | mitochondrion | 2.1.2.1 | YALI0D22484g or YALI0E16346g | 22672422, 8852837
homocitrate synthase | 2-oxoglutarate + acetyl-CoA + H2O => coenzyme A + H+ + homocitrate | nucleus | 2.3.3.14 | YALI0F31075g | -
isocitrate dehydrogenase (NADP+), peroxisomal | isocitrate + NADP(+) => 2-oxoglutarate + carbon dioxide + NADPH | peroxisome | 1.1.1.42 | YALI0F04095g | 9175438
aspartate transaminase | 2-oxoglutarate + L-aspartate <=> L-glutamate + oxaloacetate | peroxisome | 2.6.1.1 | YALI0B02178g or YALI0F29337g | 9288922
tyrosine transaminase | 3-(4-hydroxyphenyl)pyruvate + L-glutamate => 2-oxoglutarate + L-tyrosine | peroxisome | 2.6.1.1 | YALI0B02178g or YALI0F29337g | -
L-erythro-4-hydroxyglutamate:2-oxoglutarate aminotransferase | 2-oxoglutarate + erythro-4-hydroxy-L-glutamic acid => 4-hydroxy-2-oxoglutarate + L-glutamate | peroxisome | 2.6.1.1 | YALI0B02178g or YALI0F29337g | -
citrate synthase, peroxisomal | acetyl-CoA + H2O + oxaloacetate => coenzyme A + H+ + citrate | peroxisome | 2.3.3.16 | YALI0E00638g or YALI0E02684g | 10587442
L-allo-threonine aldolase | L-allothreonine => acetaldehyde + L-glycine | cytoplasm | 4.1.2.48 | YALI0A21417g | 9151955
L-hydroxyproline reductase (NADP) | 1-pyrroline-3-hydroxy-5-carboxylic acid + 2 H+ + NADPH => L-proline + NADP(+) | cytoplasm | 1.5.1.2 | YALI0B14399g | -
L-threonine deaminase | L-threonine => 2-oxobutanoate + ammonium | mitochondrion | 4.3.1.19 | YALI0D02497g | 3289762
O-acetylhomoserine (thiol)-lyase | methanethiol + O-acetyl-L-homoserine => acetate + H+ + L-methionine | cytoplasm | 2.5.1.47, 2.5.1.49 | YALI0D25168g | 15042590
O-acetylhomoserine (thiol)-lyase | hydrogen sulfide + O-acetyl-L-homoserine => acetate + H+ + L-homocysteine | cytoplasm | 2.5.1.47, 2.5.1.49 | YALI0D25168g | 15042590
pyrroline-5-carboxylate reductase | 1-pyrroline-5-carboxylate + 2 H+ + NADPH => L-proline + NADP(+) | cytoplasm | 1.5.1.2 | YALI0B14399g | -
ribose-5-phosphate isomerase | D-ribulose 5-phosphate <=> ribose-5-phosphate | cytoplasm | 5.3.1.6 | YALI0B06941g | 9763699
phosphoribosylpyrophosphate synthetase | ATP + ribose-5-phosphate => AMP + H+ + PRPP | cytoplasm | 2.7.6.1 | (YALI0E32351g and YALI0B00836g) or (YALI0F25047g and YALI0B13552g) | 10212224
ATP phosphoribosyltransferase | ATP + PRPP => diphosphate + 5-phosphoribosyl-ATP | cytoplasm | 2.4.2.17 | YALI0C05170g | -
phosphoribosyl-ATP pyrophosphatase | H2O + 5-phosphoribosyl-ATP => diphosphate + H+ + 1-(5-phosphoribosyl)-5'-AMP | cytoplasm | 1.1.1.23, 3.5.4.19, 3.6.1.31 | YALI0A15950g | -
phosphoribosyl-AMP cyclohydrolase | H2O + 1-(5-phosphoribosyl)-5'-AMP => 1-(5-phospho-D-ribosyl)-5-[(5-phospho-D-ribosylamino)methylideneamino]imidazole-4-carboxamide | cytoplasm | 1.1.1.23, 3.5.4.19, 3.6.1.31 | YALI0A15950g | 7049842
1-(5-phosphoribosyl)-5-[(5-phosphoribosylamino)methylideneamino)imidazole-4-carboxamide isomerase | 1-(5-phospho-D-ribosyl)-5-[(5-phospho-D-ribosylamino)methylideneamino]imidazole-4-carboxamide => 5-[(5-phospho-1-deoxy-D-ribulos-1-ylamino)methylideneamino]-1-(5-phospho-D-ribosyl)imidazole-4-carboxamide | cytoplasm | 5.3.1.16 | YALI0F05192g | -
ribulose 5-phosphate 3-epimerase | D-ribulose 5-phosphate <=> D-xylulose 5-phosphate | cytoplasm | 5.1.3.1 | YALI0C11880g | 9032985
raffinose invertase | raffinose => D-fructose + melibiose | extracellular | 5.3.1.16 | YALI0F05192g | 4967422
arginase | H2O + L-arginine => ornithine + urea | cytoplasm | 3.5.3.1 | YALI0E07535g | -
ornithine carbamoyltransferase | carbamoyl phosphate + ornithine => H+ + L-citrulline + phosphate | cytoplasm | 2.1.3.3 | YALI0D14894g | -
argininosuccinate synthase | ATP + L-aspartate + L-citrulline <=> (N(omega)-L-arginino)succinic acid + AMP + diphosphate + H+ | cytoplasm | 6.3.4.5 | - | 35347
argininosuccinate lyase | (N(omega)-L-arginino)succinic acid <=> fumarate + L-arginine | cytoplasm | 4.3.2.1 | YALI0D26367g | -